One subsystem of SRR9205666.asm1 (Gibbons-Lab/2021_microbiome_course_data), a genome-scale metabolic model of an organism or community that the file does not name: 7 reactions and 7 genes.
The model file names no subsystems; reactions are grouped by the subsystem or pathway that their identifiers have in BiGG, VMH, KEGG or MetaCyc, so a group may be only a fragment of its pathway.

reaction | equation | compartment | EC | gene rule | PMID
Acyl CoA dehydrogenase  decanoyl CoA | Decanoyl CoA + Nicotinamide adenine dinucleotide <=> Trans-Dec-2-enoyl-CoA + H+ + Nicotinamide adenine dinucleotide - reduced | cytosol | 1.3.99.3 | k141_51_40 | -
Acyl CoA dehydrogenase  dodecanoyl CoA | Dodecanoyl CoA n C120CoA + Nicotinamide adenine dinucleotide <=> H+ + Nicotinamide adenine dinucleotide - reduced + Trans Dodec 2 enoyl CoA | cytosol | - | k141_51_40 | -
3 hydroxyacyl CoA dehydratase  3 hydroxydodecanoyl CoA | (S)-3-Hydroxydodecanoyl-CoA <=> H2O + Trans Dodec 2 enoyl CoA | cytosol | 4.2.1.17, 4.2.1.74 | k141_91_59 | -
Acyl-CoA dehydrogenase (hexadecanoyl-CoA) | Nicotinamide adenine dinucleotide + Palmitoyl-CoA (n-C16:0CoA) <=> H+ + Trans-Hexadec-2-enoyl-CoA + Nicotinamide adenine dinucleotide - reduced | cytosol | - | k141_51_40 | -
3 hydroxyacyl CoA dehydratase  3 hydroxybutanoyl CoA | S 3 Hydroxybutyryl CoA <=> Crotonoyl-CoA + H2O | cytosol | 4.2.1.150, 4.2.1.17, 4.2.1.55 | k141_91_59 | -
3 hydroxyacyl CoA dehydrogenase | 3-Hydroxy-2-methylpropanoate + Nicotinamide adenine dinucleotide => H+ + S Methylmalonate semialdehyde + Nicotinamide adenine dinucleotide - reduced | cytosol | - | - | -
B-ketoacyl synthetase (n-C14:0) | Acetyl-CoA + 17 H+ + 6 Malonyl CoA + 12 Nicotinamide adenine dinucleotide phosphate - reduced => 6 CO2 + 7 Coenzyme A + 5 H2O + 12 Nicotinamide adenine dinucleotide phosphate + Tetradecanoate (n-C14:0) | cytosol | 2.3.1.41 | (k141_23_12 and k141_23_56 and k141_25_172 and k141_4_94) or (k141_18_59 and k141_23_12 and k141_23_56 and k141_25_172 and k141_4_94) | -

Genes: k141_51_40, k141_91_59, k141_23_12, k141_23_56, k141_25_172, k141_4_94, k141_18_59

Subsystem: Lipids